Putida (Unsaif/metabolic_modelling_advancements): Purine and Pyrimidine Biosynthesis
Organism: Pseudomonas putida KT2440
21 reactions and 23 genes.
The model file names no subsystems; reactions are grouped by the subsystem or pathway that their identifiers have in BiGG, VMH, KEGG or MetaCyc, so a group may be only a fragment of its pathway.

- L-Aspartate + GTP + IMP => N6-(1,2-Dicarboxyethyl)-AMP + GDP + 2 H+ + Phosphate in the cytosol. Adenylosuccinate synthase (EC 6.3.4.4), encoded by NP_746992.1.
- N6-(1,2-Dicarboxyethyl)-AMP <=> AMP + Fumarate in the cytosol. Adenylsuccinate lyase (EC 4.3.2.2), encoded by NP_746146.1.
- (S)-2-[5-Amino-1-(5-phospho-D-ribosyl)imidazole-4-carboxamido]succinate <=> 5-Amino-1-(5-Phospho-D-ribosyl)imidazole-4-carboxamide + Fumarate in the cytosol. Adenylosuccinate lyase (EC 4.3.2.2), encoded by NP_746146.1.
- 10-Formyltetrahydrofolate + 5-Amino-1-(5-Phospho-D-ribosyl)imidazole-4-carboxamide <=> 5-Formamido-1-(5-phospho-D-ribosyl)imidazole-4-carboxamide + 5,6,7,8-Tetrahydrofolate in the cytosol. Phosphoribosylaminoimidazolecarboxamide formyltransferase (EC 2.1.2.3), encoded by NP_746927.1.
- H2O + IMP <=> 5-Formamido-1-(5-phospho-D-ribosyl)imidazole-4-carboxamide in the cytosol. IMP cyclohydrolase (EC 3.5.4.10), encoded by NP_746927.1.
- 10-Formyltetrahydrofolate + N1-(5-Phospho-D-ribosyl)glycinamide <=> N2-Formyl-N1-(5-phospho-D-ribosyl)glycinamide + H+ + 5,6,7,8-Tetrahydrofolate in the cytosol. Phosphoribosylglycinamide formyltransferase (EC 2.1.2.2), encoded by NP_743821.1.
- ATP + N2-Formyl-N1-(5-phospho-D-ribosyl)glycinamide + L-Glutamine + H2O => ADP + 2-(Formamido)-N1-(5-phospho-D-ribosyl)acetamidine + L-Glutamate + H+ + Phosphate in the cytosol. Phosphoribosylformylglycinamidine synthase (EC 6.3.5.3), encoded by NP_743198.1.
- ATP + 2-(Formamido)-N1-(5-phospho-D-ribosyl)acetamidine => ADP + 5-amino-1-(5-phospho-D-ribosyl)imidazole + 2 H+ + Phosphate in the cytosol. Phosphoribosylaminoimidazole synthase (EC 6.3.3.1), encoded by NP_743822.1.
- L-Aspartate + Carbamoyl phosphate => N-Carbamoyl-L-aspartate + H+ + Phosphate in the cytosol. Aspartate carbamoyltransferase (EC 2.1.3.2), encoded by NP_747100.1.
- (S)-Dihydroorotate + H2O <=> N-Carbamoyl-L-aspartate + H+ in the cytosol. Dihydroorotase (EC 3.5.2.3), encoded by NP_743247.1 or NP_747101.1.
- ATP + L-Glutamine + H2O + UTP => ADP + CTP + L-Glutamate + 2 H+ + Phosphate in the cytosol. CTP synthase (glutamine) (EC 6.3.4.2), encoded by NP_743767.1.
- (S)-Dihydroorotate + O2 => Hydrogen peroxide + Orotate in the cytosol. Dihydoorotic acid dehydrogenase  irreversible (EC 1.3.99.11), encoded by NP_744245.1.
- Orotidine 5'-phosphate + Diphosphate <=> Orotate + 5-Phospho-alpha-D-ribose 1-diphosphate in the cytosol. Orotate phosphoribosyltransferase (EC 2.4.2.10), encoded by NP_747392.1.
- L-Glutamine + H2O + 5-Phospho-alpha-D-ribose 1-diphosphate => L-Glutamate + Diphosphate + 5-Phospho-beta-D-ribosylamine in the cytosol. Glutamine phosphoribosyldiphosphate amidotransferase (EC 2.4.2.14), encoded by NP_744150.1.
- ATP + Glycine + 5-Phospho-beta-D-ribosylamine <=> ADP + N1-(5-Phospho-D-ribosyl)glycinamide + H+ + Phosphate in the cytosol. Phosphoribosylglycinamide synthase (EC 6.3.4.13), encoded by NP_746928.1.
- ATP + Formate + N1-(5-Phospho-D-ribosyl)glycinamide => ADP + N2-Formyl-N1-(5-phospho-D-ribosyl)glycinamide + H+ + Phosphate in the cytosol. GAR transformylase-T (EC 2.1.2.-), encoded by NP_743615.1.
- H2O + IMP + Nicotinamide adenine dinucleotide => H+ + Nicotinamide adenine dinucleotide - reduced + Xanthosine 5'-phosphate in the cytosol. IMP dehydrogenase (EC 1.1.1.205), encoded by NP_742371.1 or NP_742521.1 or NP_743192.1.
- ATP + Ammonium + Xanthosine 5'-phosphate => AMP + GMP + 2 H+ + Diphosphate in the cytosol. GMP synthase (EC 6.3.5.2), encoded by NP_742888.1 or NP_743997.1.
- ATP + L-Glutamine + H2O + Xanthosine 5'-phosphate => AMP + L-Glutamate + GMP + 2 H+ + Diphosphate in the cytosol. GMP synthase (EC 6.3.5.2), encoded by NP_742888.1 or NP_743193.1 or NP_743997.1.
- H+ + Orotidine 5'-phosphate => CO2 + UMP in the cytosol. Orotidine-5'-phosphate decarboxylase (EC 4.1.1.23), encoded by NP_743970.1.
- 5-amino-1-(5-phospho-D-ribosyl)imidazole-4-carboxylate + L-Aspartate + ATP => (S)-2-[5-Amino-1-(5-phospho-D-ribosyl)imidazole-4-carboxamido]succinate + ADP + H+ + Phosphate in the cytosol. Phosphoribosylaminoimidazolesuccinocarboxamide synthase (EC 6.3.2.6), encoded by NP_743400.1.